One subsystem of Diaphorobacter-nitroreducens (paromita98/RECONSTRUCTION-OF-GENOME-SCALE-METABOLIC-MODEL), a genome-scale metabolic model of Diaphorobacter nitroreducens: 4 reactions and 1 gene.

1. Coniferyl aldehyde:NAD oxidoreductase, EC 1.2.1.68
   H2O + NAD + Ferulaldehyde => 2 H+ + NADH + Ferulate  (cytosol)
   Genes: NZ_CP016278_1_225547_226941

2. Coniferyl aldehyde:NADP oxidoreductase, EC 1.2.1.68
   H2O + NADP + Ferulaldehyde => 2 H+ + NADPH + Ferulate  (cytosol)
   Genes: NZ_CP016278_1_225547_226941

3. sinapoyl aldehyde:NAD oxidoreductase, EC 1.2.1.68
   H2O + NAD + Sinapaldehyde => 2 H+ + NADH + Sinapate  (cytosol)
   Genes: NZ_CP016278_1_225547_226941

4. sinapoyl aldehyde:NADP oxidoreductase, EC 1.2.1.68
   H2O + NADP + Sinapaldehyde <=> 2 H+ + NADPH + Sinapate  (cytosol)
   Genes: NZ_CP016278_1_225547_226941

Subsystem: ferulate and sinapate biosynthesis